CHOLESTEROL METABOLISM in an organism or community that the file does not name
Subsystem of reduced_model_S37 (LewisLabUCSD/iCHO3K), a genome-scale metabolic model of an organism or community that the file does not name. It holds 190 reactions and 34 genes.

1. C-4 sterol methyl oxidase (4,4-dimethylzymosterol) (C4STMO1r)
   3 o2 + 3 H+ + 3 NADPH + 4 4 dimethylzymosterol c29h48o -> 4 h2o + 3 NADP+ + 4 methylzymosterol intermediate 1 c29h46o3  (endoplasmic reticulum)
   Genes: Msmo1 or Faxdc2

2. C-3 sterol dehydrogenase (4-methylzymosterol) (C3STDH1Pr)
   NADP+ + 4 methylzymosterol intermediate 1 c29h46o3 <-> co2 + H+ + NADPH + 4 methylzymosterol intermediate 2 c28h44o  (endoplasmic reticulum)
   Genes: Nsdhl or LOC100768776

3. C-4 methyl sterol oxidase (C4STMO2Pr)
   o2 + NADP+ + 4 methylzymosterol intermediate 2 c28h44o -> co2 + H+ + NADPH + 5alpha-Cholesta-8,24-dien-3-one  (endoplasmic reticulum)
   Genes: Nsdhl

4. C-3 sterol keto reductase (zymosterol) (C3STKR2r)
   H+ + NADPH + 5alpha-Cholesta-8,24-dien-3-one -> NADP+ + zymosterol c27h44o  (endoplasmic reticulum)
   Genes: Hsd17b7

5. 24-dehydrocholesterol reductase [Precursor] (DHCR241r)
   zymosterol c27h44o + FADH2 -> FAD + 5alpha-cholest-8-en-3beta-ol  (endoplasmic reticulum)
   Genes: Dhcr24

6. 3-beta-hydroxysteroid-delta(8),delta(7)-isomerase (EBP2r), EC 5.3.3.5
   5alpha-cholest-8-en-3beta-ol <-> 5alpha-cholest-7-en-3beta-ol  (endoplasmic reticulum)
   Genes: Ebp

7. Lathosterol oxidase (LSTO2r), EC 1.14.21.6
   o2 + H+ + NADPH + 5alpha-cholest-7-en-3beta-ol -> 2 h2o + NADP+ + cholesta-5,7-dien-3beta-ol  (endoplasmic reticulum)
   Genes: Sc5d or Cyp7a1

8. 7-dehydrocholesterol reductase (DHCR72r), EC 1.3.1.21
   H+ + NADPH + cholesta-5,7-dien-3beta-ol -> NADP+ + chsterol c  (endoplasmic reticulum)
   Genes: Dhcr7

9. Acyl Coenzyme A:Cholesterol O-Acyltransferase (HMR_3625)
   chsterol c + lauroyl coenzyme a -> CoA + cholest-5-en-3beta-yl dodecanoate  (endoplasmic reticulum)
   Genes: Soat1 or Soat2

10. Steryl-Ester Acylhydrolase (HMR_3684)
   h2o + cholest-5-en-3beta-yl dodecanoate -> H+ + chsterol c + dodecanoic acid  (endoplasmic reticulum)
   Genes: Lipa or Cel

11. Acyl Coenzyme A:Cholesterol O-Acyltransferase (HMR_3626)
   chsterol c + tridecanoyl coenzyme a -> CoA + cholesterol-ester-tridec  (endoplasmic reticulum)
   Genes: Soat1 or Soat2

12. Steryl-Ester Acylhydrolase (HMR_3685)
   h2o + cholesterol-ester-tridec -> H+ + chsterol c + tridecanoic acid  (endoplasmic reticulum)
   Genes: Lipa or Cel

13. Acyl Coenzyme A:Cholesterol O-Acyltransferase (HMR_3627)
   chsterol c + myristoyl coenzyme a -> CoA + cholest-5-en-3beta-yl tetradecanoate  (endoplasmic reticulum)
   Genes: Soat1 or Soat2

14. Steryl-Ester Acylhydrolase (HMR_3686)
   h2o + cholest-5-en-3beta-yl tetradecanoate -> H+ + chsterol c + tetradecanoic acid  (endoplasmic reticulum)
   Genes: Lipa or Cel

15. Acyl Coenzyme A:Cholesterol O-Acyltransferase (HMR_3628)
   chsterol c + 9e-tetradecenoyl coenzyme a -> CoA + cholest-5-en-3b-yl (9z-tetradecenoate)  (endoplasmic reticulum)
   Genes: Soat1 or Soat2

16. Steryl-Ester Acylhydrolase (HMR_3687)
   h2o + cholest-5-en-3b-yl (9z-tetradecenoate) -> H+ + chsterol c + 9e-tetradecenoic acid (n-c14:1)  (endoplasmic reticulum)
   Genes: Lipa or Cel

17. Acyl Coenzyme A:Cholesterol O-Acyltransferase (HMR_3629)
   chsterol c + cis-7-tetradecenoyl-CoA -> CoA + cholesterol-ester-7-tetrade  (endoplasmic reticulum)
   Genes: Soat1 or Soat2

18. Steryl-Ester Acylhydrolase (HMR_3688)
   h2o + cholesterol-ester-7-tetrade -> H+ + chsterol c + 7z-tetradecenoic acid  (endoplasmic reticulum)
   Genes: Lipa or Cel

19. Acyl Coenzyme A:Cholesterol O-Acyltransferase (HMR_3630)
   chsterol c + (5Z)-tetradecenoyl-CoA(4-) -> CoA + cholesterol-ester-5-tetra  (endoplasmic reticulum)
   Genes: Soat1 or Soat2

20. Steryl-Ester Acylhydrolase (HMR_3689)
   h2o + cholesterol-ester-5-tetra -> H+ + chsterol c + 5z-tetradecenoic acid  (endoplasmic reticulum)
   Genes: Lipa or Cel

21. Acyl Coenzyme A:Cholesterol O-Acyltransferase (HMR_3631)
   chsterol c + pentadecanoyl coenzyme a -> CoA + cholest-5-en-3b-yl (pentadecanoate)  (endoplasmic reticulum)
   Genes: Soat1 or Soat2

22. Steryl-Ester Acylhydrolase (HMR_3690)
   h2o + cholest-5-en-3b-yl (pentadecanoate) -> H+ + chsterol c + pentadecanoic acid  (endoplasmic reticulum)
   Genes: Lipa or Cel

23. Acyl Coenzyme A:Cholesterol O-Acyltransferase (HMR_3633)
   chsterol c + 7z-hexadecenoyl coenzyme a -> CoA + cholesterol-ester-7-hexa  (endoplasmic reticulum)
   Genes: Soat1 or Soat2

24. Steryl-Ester Acylhydrolase (HMR_3692)
   h2o + cholesterol-ester-7-hexa -> H+ + chsterol c + 7z-hexadecenoic acid  (endoplasmic reticulum)
   Genes: Lipa or Cel

25. Acyl Coenzyme A:Cholesterol O-Acyltransferase (HMR_3635)
   chsterol c + heptadecanoyl coenzyme a -> CoA + cholest-5-en-3b-yl (heptadecanoate)  (endoplasmic reticulum)
   Genes: Soat1 or Soat2

26. Steryl-Ester Acylhydrolase (HMR_3694)
   h2o + cholest-5-en-3b-yl (heptadecanoate) -> H+ + chsterol c + margaric acid  (endoplasmic reticulum)
   Genes: Lipa or Cel

27. Acyl Coenzyme A:Cholesterol O-Acyltransferase (HMR_3636)
   chsterol c + 10z-heptadecenoyl coenzyme a -> CoA + cholest-5-en-3b-yl (9z-heptadecenoate)  (endoplasmic reticulum)
   Genes: Soat1 or Soat2

28. Steryl-Ester Acylhydrolase (HMR_3695)
   h2o + cholest-5-en-3b-yl (9z-heptadecenoate) -> H+ + chsterol c + 10z-heptadecenoic acid  (endoplasmic reticulum)
   Genes: Lipa or Cel

29. Acyl Coenzyme A:Cholesterol O-Acyltransferase (HMR_3637)
   chsterol c + 9z-heptadecenoyl coenzyme a -> CoA + cholesterol-ester-9-heptade  (endoplasmic reticulum)
   Genes: Soat1 or Soat2

30. Steryl-Ester Acylhydrolase (HMR_3696)
   h2o + cholesterol-ester-9-heptade -> H+ + chsterol c + 9z-heptadecenoic acid  (endoplasmic reticulum)
   Genes: Lipa or Cel

31. Acyl Coenzyme A:Cholesterol O-Acyltransferase (HMR_3639)
   chsterol c + 13z-octadecenoyl coenzyme a -> CoA + cholesterol-ester-13-octade  (endoplasmic reticulum)
   Genes: Soat1 or Soat2

32. Steryl-Ester Acylhydrolase (HMR_3698)
   h2o + cholesterol-ester-13-octade -> H+ + chsterol c + 13z-octadecenoic acid  (endoplasmic reticulum)
   Genes: Lipa or Cel

33. Acyl Coenzyme A:Cholesterol O-Acyltransferase (HMR_3640)
   chsterol c + cis-vaccenoyl CoA -> CoA + cholesterol-ester-cis-vac  (endoplasmic reticulum)
   Genes: Soat1 or Soat2

34. Steryl-Ester Acylhydrolase (HMR_3699)
   h2o + cholesterol-ester-cis-vac -> H+ + chsterol c + vaccenic acid  (endoplasmic reticulum)
   Genes: Lipa or Cel

35. Acyl Coenzyme A:Cholesterol O-Acyltransferase (HMR_3642)
   chsterol c + 9e-octadecenoic acid -> CoA + cholesterol-ester-9-octa  (endoplasmic reticulum)
   Genes: Soat1 or Soat2

36. Steryl-Ester Acylhydrolase (HMR_3701)
   h2o + cholesterol-ester-9-octa -> H+ + chsterol c + elaidic acid  (endoplasmic reticulum)
   Genes: Lipa or Cel

37. Acyl Coenzyme A:Cholesterol O-Acyltransferase (HMR_3644)
   chsterol c + 6Z,9Z-octadecadienoyl-CoA -> CoA + cholesterol-ester-6,9-octa  (endoplasmic reticulum)
   Genes: Soat1 or Soat2

38. Steryl-Ester Acylhydrolase (HMR_3703)
   h2o + cholesterol-ester-6,9-octa -> H+ + chsterol c + linoelaidic acid (all trans c18:2)  (endoplasmic reticulum)
   Genes: Lipa or Cel

39. Acyl Coenzyme A:Cholesterol O-Acyltransferase (HMR_3645)
   chsterol c + nonadecanoyl coenzyme a -> CoA + cholest-5-en-3beta-yl nonadecanoate  (endoplasmic reticulum)
   Genes: Soat1 or Soat2

40. Steryl-Ester Acylhydrolase (HMR_3704)
   h2o + cholest-5-en-3beta-yl nonadecanoate -> H+ + chsterol c + nonadecanoic acid  (endoplasmic reticulum)
   Genes: Lipa or Cel

41. Acyl Coenzyme A:Cholesterol O-Acyltransferase (HMR_3646)
   chsterol c + arachidyl coenzyme a -> CoA + cholest-5-en-3beta-yl eicosanoate  (endoplasmic reticulum)
   Genes: Soat1 or Soat2

42. Steryl-Ester Acylhydrolase (HMR_3705)
   h2o + cholest-5-en-3beta-yl eicosanoate -> H+ + chsterol c + arachidic acid  (endoplasmic reticulum)
   Genes: Lipa or Cel

43. Acyl Coenzyme A:Cholesterol O-Acyltransferase (HMR_3647)
   chsterol c + 13z-eicosenoyl coenzyme a -> CoA + cholesterol-ester-13-eicose  (endoplasmic reticulum)
   Genes: Soat1 or Soat2

44. Steryl-Ester Acylhydrolase (HMR_3706)
   h2o + cholesterol-ester-13-eicose -> H+ + chsterol c + 13z-eicosenoic acid  (endoplasmic reticulum)
   Genes: Lipa or Cel

45. Acyl Coenzyme A:Cholesterol O-Acyltransferase (HMR_3648)
   chsterol c + 11-cis-eicosenoyl-coa -> CoA + cholest-5-en-3beta-yl (11z-eicosenoate)  (endoplasmic reticulum)
   Genes: Soat1 or Soat2

46. Steryl-Ester Acylhydrolase (HMR_3707)
   h2o + cholest-5-en-3beta-yl (11z-eicosenoate) -> H+ + chsterol c + 11-cis-eicosenoate  (endoplasmic reticulum)
   Genes: Lipa or Cel

47. Acyl Coenzyme A:Cholesterol O-Acyltransferase (HMR_3649)
   chsterol c + 9z-eicosenoyl coenzyme a -> CoA + cholesterol-ester-9-eicose  (endoplasmic reticulum)
   Genes: Soat1 or Soat2

48. Steryl-Ester Acylhydrolase (HMR_3708)
   h2o + cholesterol-ester-9-eicose -> H+ + chsterol c + 9z-eicosenoic acid  (endoplasmic reticulum)
   Genes: Lipa or Cel

49. Acyl Coenzyme A:Cholesterol O-Acyltransferase (HMR_3650)
   chsterol c + 8z,11z-eicosadienoyl coenzyme a -> CoA + cholesterol-ester-8,11-eico  (endoplasmic reticulum)
   Genes: Soat1 or Soat2

50. Steryl-Ester Acylhydrolase (HMR_3709)
   h2o + cholesterol-ester-8,11-eico -> H+ + chsterol c + 8z,11z-eicosadienoic acid  (endoplasmic reticulum)
   Genes: Lipa or Cel

51. Acyl Coenzyme A:Cholesterol O-Acyltransferase (HMR_3651)
   chsterol c + 5z,8z,11z-eicosatrienoyl coenzyme a -> CoA + cholesterol-ester-5,8,11-eico  (endoplasmic reticulum)
   Genes: Soat1 or Soat2

52. Steryl-Ester Acylhydrolase (HMR_3710)
   h2o + cholesterol-ester-5,8,11-eico -> chsterol c + 5z,8z,11z-eicosatrienoic acid  (endoplasmic reticulum)
   Genes: Lipa or Cel

53. Acyl Coenzyme A:Cholesterol O-Acyltransferase (HMR_3652)
   chsterol c + heneicosanoyl coenzyme a -> CoA + cholesterol-ester-heneico  (endoplasmic reticulum)
   Genes: Soat1 or Soat2

54. Steryl-Ester Acylhydrolase (HMR_3711)
   h2o + cholesterol-ester-heneico -> H+ + chsterol c + heneicosanoic acid  (endoplasmic reticulum)
   Genes: Lipa or Cel

55. Acyl Coenzyme A:Cholesterol O-Acyltransferase (HMR_3653)
   chsterol c + docosanoyl coenzyme a -> CoA + cholest-5-en-3beta-yl docosanoate  (endoplasmic reticulum)
   Genes: Soat1 or Soat2

56. Steryl-Ester Acylhydrolase (HMR_3712)
   h2o + cholest-5-en-3beta-yl docosanoate -> H+ + chsterol c + docosanoic acid  (endoplasmic reticulum)
   Genes: Lipa or Cel

57. Acyl Coenzyme A:Cholesterol O-Acyltransferase (HMR_3654)
   chsterol c + Docosenoyl-CoA -> CoA + cholest-5-en-3b-yl (13z-docosenoate)  (endoplasmic reticulum)
   Genes: Soat1 or Soat2

58. Steryl-Ester Acylhydrolase (HMR_3713)
   h2o + cholest-5-en-3b-yl (13z-docosenoate) -> H+ + chsterol c + 13-docosenoate  (endoplasmic reticulum)
   Genes: Lipa or Cel

59. Acyl Coenzyme A:Cholesterol O-Acyltransferase (HMR_3655)
   chsterol c + 11z-docosenoyl coenzyme a -> CoA + cholesterol-ester-11-docose  (endoplasmic reticulum)
   Genes: Soat1 or Soat2

60. Steryl-Ester Acylhydrolase (HMR_3714)
   h2o + cholesterol-ester-11-docose -> H+ + chsterol c + 11z-docosenoic acid  (endoplasmic reticulum)
   Genes: Lipa or Cel

61. Acyl Coenzyme A:Cholesterol O-Acyltransferase (HMR_3656)
   chsterol c + tricosanoyl coenzyme a -> CoA + cholesterol-ester-trico  (endoplasmic reticulum)
   Genes: Soat1 or Soat2

62. Steryl-Ester Acylhydrolase (HMR_3715)
   h2o + cholesterol-ester-trico -> H+ + chsterol c + tricosanoic acid  (endoplasmic reticulum)
   Genes: Lipa or Cel

63. Acyl Coenzyme A:Cholesterol O-Acyltransferase (HMR_3657)
   chsterol c + Lignoceroyl coenzyme A -> CoA + cholesterol-ester-tetraco  (endoplasmic reticulum)
   Genes: Soat1 or Soat2

64. Steryl-Ester Acylhydrolase (HMR_3716)
   h2o + cholesterol-ester-tetraco -> H+ + chsterol c + lignocerate  (endoplasmic reticulum)
   Genes: Lipa or Cel

65. Acyl Coenzyme A:Cholesterol O-Acyltransferase (HMR_3658)
   chsterol c + nervonyl coenzyme a -> CoA + cholest-5-en-3beta-yl (15z-tetracosenoate)  (endoplasmic reticulum)
   Genes: Soat1 or Soat2

66. Steryl-Ester Acylhydrolase (HMR_3717)
   h2o + cholest-5-en-3beta-yl (15z-tetracosenoate) -> H+ + chsterol c + nervonic acid  (endoplasmic reticulum)
   Genes: Lipa or Cel

67. Acyl Coenzyme A:Cholesterol O-Acyltransferase (HMR_3659)
   chsterol c + hexacosanoyl coa n c260coa c47h82n7o17p3s -> CoA + cholesterol-ester-hexacosa  (endoplasmic reticulum)
   Genes: Soat1 or Soat2

68. Steryl-Ester Acylhydrolase (HMR_3718)
   h2o + cholesterol-ester-hexacosa -> H+ + chsterol c + Hexacosanoic acid  (endoplasmic reticulum)
   Genes: Lipa or Cel

69. Acyl Coenzyme A:Cholesterol O-Acyltransferase (HMR_3660)
   chsterol c + 17z-hexacosenoyl coenzyme a -> CoA + cholesterol-ester-hexecose  (endoplasmic reticulum)
   Genes: Soat1 or Soat2

70. Steryl-Ester Acylhydrolase (HMR_3719)
   h2o + cholesterol-ester-hexecose -> H+ + chsterol c + 17z-hexacosenoic acid  (endoplasmic reticulum)
   Genes: Lipa or Cel

71. Acyl Coenzyme A:Cholesterol O-Acyltransferase (HMR_3662)
   chsterol c + stearidonyl coenzyme a -> CoA + cholesterol-ester-6,9,12,15-octa  (endoplasmic reticulum)
   Genes: Soat1 or Soat2

72. Steryl-Ester Acylhydrolase (HMR_3721)
   h2o + cholesterol-ester-6,9,12,15-octa -> H+ + chsterol c + stearidonic acid c18:4, n-3  (endoplasmic reticulum)
   Genes: Lipa or Cel

73. Acyl Coenzyme A:Cholesterol O-Acyltransferase (HMR_3663)
   chsterol c + eicosatetranoyl coenzyme a -> CoA + cholesterol-ester-8,11,14,17-eico  (endoplasmic reticulum)
   Genes: Soat1 or Soat2

74. Steryl-Ester Acylhydrolase (HMR_3722)
   h2o + cholesterol-ester-8,11,14,17-eico -> H+ + chsterol c + omega-3-arachidonic acid  (endoplasmic reticulum)
   Genes: Lipa or Cel

75. Acyl Coenzyme A:Cholesterol O-Acyltransferase (HMR_3664)
   chsterol c + timnodonyl coenzyme a -> CoA + Cholest-5-En-3Beta-Yl (5Z,8Z,11Z,14Z,17Z-Eicosapentaenoate)  (endoplasmic reticulum)
   Genes: Soat1 or Soat2

76. Steryl-Ester Acylhydrolase (HMR_3723)
   h2o + Cholest-5-En-3Beta-Yl (5Z,8Z,11Z,14Z,17Z-Eicosapentaenoate) -> H+ + chsterol c + 5,8,11,14,17-eicosapentenoic acid  (endoplasmic reticulum)
   Genes: Lipa or Cel

77. Acyl Coenzyme A:Cholesterol O-Acyltransferase (HMR_3665)
   chsterol c + clupanodonyl coa -> CoA + cholest-5-en-3beta-yl (7z,10z,13z,16z,19z-docosapentaenoate)  (endoplasmic reticulum)
   Genes: Soat1 or Soat2

78. Steryl-Ester Acylhydrolase (HMR_3724)
   h2o + cholest-5-en-3beta-yl (7z,10z,13z,16z,19z-docosapentaenoate) -> H+ + chsterol c + docosapentaenoic acid  (endoplasmic reticulum)
   Genes: Lipa or Cel

79. Acyl Coenzyme A:Cholesterol O-Acyltransferase (HMR_3666)
   chsterol c + tetracosapentaenoyl coenzyme a, n-3 -> CoA + cholesterol-ester-9,12,15,18,21-tetra  (endoplasmic reticulum)
   Genes: Soat1 or Soat2

80. Steryl-Ester Acylhydrolase (HMR_3725)
   h2o + cholesterol-ester-9,12,15,18,21-tetra -> H+ + chsterol c + 9z,12z,15z,18z,21z-tetracosapentaenoic acid  (endoplasmic reticulum)
   Genes: Lipa or Cel

81. Acyl Coenzyme A:Cholesterol O-Acyltransferase (HMR_3667)
   chsterol c + tetracosahexaenoyl coenzyme a -> CoA + cholesterol-ester-6,9,12,15,18,21-tetra  (endoplasmic reticulum)
   Genes: Soat1 or Soat2

82. Steryl-Ester Acylhydrolase (HMR_3726)
   h2o + cholesterol-ester-6,9,12,15,18,21-tetra -> H+ + chsterol c + 6z,9z,12z,15z,18z,21z-tetracosahexaenoic acid  (endoplasmic reticulum)
   Genes: Lipa or Cel

83. Acyl Coenzyme A:Cholesterol O-Acyltransferase (HMR_3668)
   chsterol c + cervonyl coenzyme a -> CoA + Cholest-5-En-3Beta-Yl (4Z,7Z,10Z,13Z,16Z,19Z-Docosahexaenoate)  (endoplasmic reticulum)
   Genes: Soat1 or Soat2

84. Steryl-Ester Acylhydrolase (HMR_3727)
   h2o + Cholest-5-En-3Beta-Yl (4Z,7Z,10Z,13Z,16Z,19Z-Docosahexaenoate) -> H+ + chsterol c + cervonic acid, c22:6 n-3  (endoplasmic reticulum)
   Genes: Lipa or Cel

85. Acyl Coenzyme A:Cholesterol O-Acyltransferase (HMR_3669)
   chsterol c + 11z,14z,17z-eicosatrienoyl coenzyme a -> CoA + cholesterol-ester-11,14,17-eico  (endoplasmic reticulum)
   Genes: Soat1 or Soat2

86. Steryl-Ester Acylhydrolase (HMR_3728)
   h2o + cholesterol-ester-11,14,17-eico -> H+ + chsterol c + 11z,14z,17z-eicosatrienoic acid  (endoplasmic reticulum)
   Genes: Lipa or Cel

87. Acyl Coenzyme A:Cholesterol O-Acyltransferase (HMR_3670)
   chsterol c + 13z,16z,19z-docosatrienoyl coenzyme a -> CoA + cholesterol-ester-13,16,19-doco  (endoplasmic reticulum)
   Genes: Soat1 or Soat2

88. Steryl-Ester Acylhydrolase (HMR_3729)
   h2o + cholesterol-ester-13,16,19-doco -> H+ + chsterol c + 13z,16z,19z-docosatrienoic acid  (endoplasmic reticulum)
   Genes: Lipa or Cel

89. Acyl Coenzyme A:Cholesterol O-Acyltransferase (HMR_3675)
   chsterol c + dihomo-gamma-linolenyl coenzyme a -> CoA + cholest-5-en-3beta-yl (8z,11z,14z-eicosatrienoate)  (endoplasmic reticulum)
   Genes: Soat1 or Soat2

90. Steryl-Ester Acylhydrolase (HMR_3734)
   h2o + cholest-5-en-3beta-yl (8z,11z,14z-eicosatrienoate) -> H+ + chsterol c + dihomo-gamma-linolenic acid (n-6)  (endoplasmic reticulum)
   Genes: Lipa or Cel

91. Acyl Coenzyme A:Cholesterol O-Acyltransferase (HMR_3677)
   chsterol c + adrenyl coenzyme a -> CoA + cholest-5-en-3beta-yl (7z,10z,13z,16z-docosatetraenoate)  (endoplasmic reticulum)
   Genes: Soat1 or Soat2

92. Steryl-Ester Acylhydrolase (HMR_3736)
   h2o + cholest-5-en-3beta-yl (7z,10z,13z,16z-docosatetraenoate) -> H+ + chsterol c + adrenic acid  (endoplasmic reticulum)
   Genes: Lipa or Cel

93. Acyl Coenzyme A:Cholesterol O-Acyltransferase (HMR_3678)
   chsterol c + tetracosatetraenoyl coenzyme a -> CoA + cholesterol-ester-9,12,15,18-tetraco  (endoplasmic reticulum)
   Genes: Soat1 or Soat2

94. Steryl-Ester Acylhydrolase (HMR_3737)
   h2o + cholesterol-ester-9,12,15,18-tetraco -> H+ + chsterol c + 9z,12z,15z,18z-tetracosatetraenoic acid  (endoplasmic reticulum)
   Genes: Lipa or Cel

95. Acyl Coenzyme A:Cholesterol O-Acyltransferase (HMR_3679)
   chsterol c + tetracosapentaenoyl coenzyme a, n-6 -> CoA + cholesterol-ester-6,9,12,15,18-tetraco  (endoplasmic reticulum)
   Genes: Soat1 or Soat2

96. Steryl-Ester Acylhydrolase (HMR_3738)
   h2o + cholesterol-ester-6,9,12,15,18-tetraco -> H+ + chsterol c + 6z,9z,12z,15z,18z-tetracosapentaenoic acid  (endoplasmic reticulum)
   Genes: Lipa or Cel

97. Acyl Coenzyme A:Cholesterol O-Acyltransferase (HMR_3680)
   chsterol c + docosa-4,7,10,13,16-pentaenoyl coenzyme a -> CoA + cholesterol-ester-4,7,10,13,16-docosa  (endoplasmic reticulum)
   Genes: Soat1 or Soat2

98. Steryl-Ester Acylhydrolase (HMR_3739)
   h2o + cholesterol-ester-4,7,10,13,16-docosa -> H+ + chsterol c + (4z,7z,10z,13z,16z)-docosa-4,7,10,13,16-pentaenoic acid  (endoplasmic reticulum)
   Genes: Lipa or Cel

99. Acyl Coenzyme A:Cholesterol O-Acyltransferase (HMR_3681)
   chsterol c + (11z,14z)-icosadienoyl coenzyme a -> CoA + cholest-5-en-3beta-yl (11z,14z-eicosadienoate)  (endoplasmic reticulum)
   Genes: Soat1 or Soat2

100. Steryl-Ester Acylhydrolase (HMR_3740)
   h2o + cholest-5-en-3beta-yl (11z,14z-eicosadienoate) -> H+ + chsterol c + 11z,14z-eicosadienoic acid  (endoplasmic reticulum)
   Genes: Lipa or Cel

101. Acyl Coenzyme A:Cholesterol O-Acyltransferase (HMR_3682)
   chsterol c + 13z,16z-docosadienoyl coenzyme a -> CoA + cholest-5-en-3beta-yl (13z,16z-docosadienoate)  (endoplasmic reticulum)
   Genes: Soat1 or Soat2

102. Steryl-Ester Acylhydrolase (HMR_3741)
   h2o + cholest-5-en-3beta-yl (13z,16z-docosadienoate) -> H+ + chsterol c + 13z,16z-docosadienoic acid  (endoplasmic reticulum)
   Genes: Lipa or Cel

103. lanosterol D24-reductase Biosynthesis of steroids EC:1.3.1.72 (r0783)
   NADP+ + 5alpha-cholest-7-en-3beta-ol <-> H+ + NADPH + 5alpha-cholesta-7,24-dien-3beta-ol  (endoplasmic reticulum)
   Genes: Dhcr24

104. 24-dehydrocholesterol reductase [Precursor] (DHCR242r)
   FADH2 + 5alpha-cholesta-7,24-dien-3beta-ol -> FAD + 5alpha-cholest-7-en-3beta-ol  (endoplasmic reticulum)
   Genes: Dhcr24 or Cyp7a1

105. 5Alpha-Cholest-7-En-3Beta-Ol Delta7-Delta8-Isomerase (r1381)
   5alpha-cholest-7-en-3beta-ol <-> 5alpha-cholest-8-en-3beta-ol  (endoplasmic reticulum)
   Genes: Ebp

106. 24-dehydrocholesterol reductase (NADPH) (r1380), EC 1.3.1.72
   H+ + NADPH + zymosterol c27h44o <-> NADP+ + 5alpha-cholest-8-en-3beta-ol  (endoplasmic reticulum)
   Genes: Dhcr24

107. Lathosterol oxidase (LSTO1r)
   o2 + H+ + NADPH + 5alpha-cholesta-7,24-dien-3beta-ol -> 2 h2o + NADP+ + 7-dehydrodesmosterol  (endoplasmic reticulum)
   Genes: Sc5d

108. 7-dehydrocholesterol reductase (DHCR71r), EC 1.3.1.21
   H+ + NADPH + 7-dehydrodesmosterol -> NADP+ + desmosterol; 3beta-cholesta-5,24-dien-3-ol  (endoplasmic reticulum)
   Genes: Dhcr7

109. 24-dehydrocholesterol reductase [Precursor] (DHCR243r)
   FADH2 + desmosterol; 3beta-cholesta-5,24-dien-3-ol -> FAD + chsterol c  (endoplasmic reticulum)
   Genes: Dhcr24

110. 3-beta-hydroxysteroid-delta(8),delta(7)-isomerase (EBP1r), EC 5.3.3.5
   zymosterol c27h44o -> 5alpha-cholesta-7,24-dien-3beta-ol  (endoplasmic reticulum)
   Genes: Ebp

111. C-4 methyl sterol oxidase (C4STMO2r)
   o2 + NAD+ + 4 methylzymosterol intermediate 2 c28h44o -> co2 + H+ + NADH + 5alpha-Cholesta-8,24-dien-3-one  (endoplasmic reticulum)
   Genes: Msmo1 or Nsdhl or Faxdc2

112. C-3 sterol dehydrogenase (4-methylzymosterol) (C3STDH1r), EC 5.3.3.1
   NAD+ + 4 methylzymosterol intermediate 1 c29h46o3 -> co2 + H+ + NADH + 4 methylzymosterol intermediate 2 c28h44o  (endoplasmic reticulum)
   Genes: Nsdhl or LOC100768776

113. Dimethylallyltranstransferase (DMATT), EC 2.5.1.1
   dimethylallyl diphosphate + isopentenyl diphosphate -> diphosphate + geranyl diphosphate  (cytosol)
   Genes: Ggps1

114. GAUGE-R02003
   isopentenyl diphosphate [cytosol] + geranyl diphosphate [cytosol] <-> diphosphate [mitochondrion] + farnesyl diphosphate [cytosol]
   Genes: Fdps or Ggps1

115. Farnesyl-Diphosphate:Farnesyl-Diphosphate Farnesyltransferase (HMR_1465)
   diphosphate + presqualene diphosphate <-> 2 farnesyl diphosphate  (cytosol)
   Genes: Fdft1

116. RE3372 (RE3372C)
   dimethylallyl diphosphate + farnesyl diphosphate <-> diphosphate + trans,trans,cis-geranyl-geranyl-pp  (cytosol)

117. farnesyltranstransferase (FRTT), EC 2.5.1.29
   isopentenyl diphosphate + farnesyl diphosphate -> diphosphate + trans,trans,cis-geranyl-geranyl-pp  (cytosol)
   Genes: Ggps1

118. Geranyltranstransferase (GRTT), EC 2.5.1.10
   isopentenyl diphosphate + geranyl diphosphate -> diphosphate + farnesyl diphosphate  (cytosol)
   Genes: Ggps1

119. Hydroxymethylglutaryl CoA reductase (ir) (HMGCOARx), EC 1.1.1.34
   2 H+ + 2 NADPH + hydroxymethylglutaryl coa c27h39n7o20p3s -> CoA + 2 NADP+ + (r)-mevalonate; 3,5-dihydroxy-3-methylvaleric acid  (peroxisome)
   Genes: Hmgcr

120. mevalonate kinase (atp) (MEVK1x), EC 2.7.1.36
   atp c10h12n5o13p3 + (r)-mevalonate; 3,5-dihydroxy-3-methylvaleric acid -> H+ + adp c10h12n5o10p2 + r 5 phosphomevalonate c6h10o7p  (peroxisome)
   Genes: Mvk

121. phosphomevalonate kinase (PMEVKx), EC 2.7.4.2
   atp c10h12n5o13p3 + r 5 phosphomevalonate c6h10o7p -> r 5 diphosphomevalonate c6h10o10p2 + adp c10h12n5o10p2  (peroxisome)
   Genes: Pmvk

122. diphosphomevalonate decarboxylase (DPMVDx), EC 4.1.1.33
   r 5 diphosphomevalonate c6h10o10p2 + atp c10h12n5o13p3 -> co2 + isopentenyl diphosphate + adp c10h12n5o10p2 + phosphate  (peroxisome)
   Genes: Mvd

123. dimethylallyltranstransferase (DMATTx), EC 2.5.1.1
   dimethylallyl diphosphate + isopentenyl diphosphate -> geranyl diphosphate + diphosphate  (peroxisome)
   Genes: Fdps

124. geranyltranstransferase (GRTTx), EC 2.5.1.10
   isopentenyl diphosphate + geranyl diphosphate -> diphosphate + farnesyl diphosphate  (peroxisome)
   Genes: Fdps

125. isopentenyl-diphosphate D-isomerase (IPDDIx), EC 5.3.3.2
   isopentenyl diphosphate <-> dimethylallyl diphosphate  (peroxisome)
   Genes: Idi1 or Idi2

126. Hydroxymethylglutaryl CoA synthase (ir) (HMGCOASi)
   h2o + acetyl-coa + acetoacetyl-coa -> H+ + CoA + hydroxymethylglutaryl coa c27h39n7o20p3s  (cytosol)
   Genes: Hmgcs1

127. (R)-Mevalonate:NADP+ Oxidoreductase (Coa Acylating) (r0488)
   2 NADP+ + CoA + (r)-mevalonate; 3,5-dihydroxy-3-methylvaleric acid <-> 2 H+ + 2 NADPH + hydroxymethylglutaryl coa c27h39n7o20p3s  (cytosol)
   Genes: Hmgcr

128. hydroxymethylglutaryl-CoA lyase (HMGLx), EC 4.1.3.4
   hydroxymethylglutaryl coa c27h39n7o20p3s -> acetyl-coa + acetoacetate  (peroxisome)
   Genes: Hmgcl

129. acetyl-CoA C-acetyltransferase, mitochondrial (ACACT1x), EC 2.3.1.9
   2 acetyl-coa -> CoA + acetoacetyl-coa  (peroxisome)
   Genes: Acat1

130. (S)-3-Hydroxy-3-methylglutaryl-CoA acetoacetyl-CoA-lyase (CoA-acetylating) Synthesis and degradation of ketone bodies / Valine, leucine and isoleucine degradation / Butanoate metabolism EC:2.3.3.10 (r0463)
   H+ + CoA + hydroxymethylglutaryl coa c27h39n7o20p3s <-> h2o + acetyl-coa + acetoacetyl-coa  (peroxisome)
   Genes: Hmgcs1

131. Presqualene-Diphosphate Diphosphate-Lyase (Reducing, Squalene-Forming) (HMR_1467)
   H+ + NADPH + presqualene diphosphate -> diphosphate + NADP+ + squalene  (cytosol)
   Genes: Fdft1

132. Squalene, NADPH:Oxygen Oxidoreductase (2, 3-Epoxidizing) (HMR_1470)
   H+ + o2 + NADPH + squalene -> h2o + NADP+ + squalene 2,3-epoxide  (cytosol)
   Genes: Sqle

133. (S)-2, 3-Epoxysqualene Mutase (Cyclizing, Lanosterol-Forming) (HMR_1473)
   squalene 2,3-epoxide -> lanosterol  (cytosol)
   Genes: Lss

134. Sterol 14Alpha-Demethylase (HMR_1477)
   H+ + o2 + NADPH + lanosterol -> h2o + NADP+ + 4,4-dimethyl-14alpha-hydroxymethyl-5alpha-cholesta-8,24-dien-3beta-ol  (cytosol)
   Genes: LOC100762189

135. Sterol 14Alpha-Demethylase (HMR_1478)
   H+ + o2 + NADPH + 4,4-dimethyl-14alpha-hydroxymethyl-5alpha-cholesta-8,24-dien-3beta-ol -> 2 h2o + NADP+ + 4,4-dimethyl-14alpha-formyl-5alpha-cholesta-8,24-dien-3beta-ol  (cytosol)
   Genes: LOC100762189

136. Sterol 14Alpha-Demethylase (HMR_1479)
   o2 + NADPH + 4,4-dimethyl-14alpha-formyl-5alpha-cholesta-8,24-dien-3beta-ol -> h2o + formate + NADP+ + 4,4-dimethyl-5alpha-cholesta-8,14,24-trien-3beta-ol  (cytosol)
   Genes: LOC100762189

137. 4, 4-Dimethyl-5A-Cholesta-8, 24-Dien-3B-Ol:NADP+ D14-Oxidoreductase (HMR_1484)
   H+ + NADPH + 4,4-dimethyl-5alpha-cholesta-8,14,24-trien-3beta-ol -> NADP+ + 14-demethyllanosterol  (cytosol)
   Genes: Lbr or Tm7sf2

138. Methylsterol Monooxygenase (HMR_1490)
   H+ + o2 + NADPH + 14-demethyllanosterol -> h2o + NADP+ + 4'-hydroxymethyl-4'-methyl-5'-cholesta-8,24-dien-3'-ol  (cytosol)
   Genes: Msmo1 or Faxdc2

139. Methylsterol Monooxygenase (HMR_1493)
   H+ + o2 + NADPH + 4'-hydroxymethyl-4'-methyl-5'-cholesta-8,24-dien-3'-ol -> 2 h2o + NADP+ + 4'-formyl-4'-methyl-5'-cholesta-8,24-dien-3'-ol  (cytosol)
   Genes: Msmo1 or Faxdc2

140. Methylsterol Monooxygenase (HMR_1494)
   H+ + o2 + NADPH + 4'-formyl-4'-methyl-5'-cholesta-8,24-dien-3'-ol -> h2o + NADP+ + 4alpha-methylzymosterol-4-carboxylate  (cytosol)
   Genes: Msmo1 or Faxdc2

141. 3Beta-Hydroxysteroid-4Alpha-Carboxylate 3-Dehydrogenase (Decarboxylating) (HMR_1495)
   NADP+ + 4alpha-methylzymosterol-4-carboxylate -> H+ + co2 + NADPH + 3-keto-4-methylzymosterol  (cytosol)
   Genes: Nsdhl

142. 3Beta-Hydroxysteroid 3-Dehydrogenase (HMR_1500)
   H+ + NADPH + 3-keto-4-methylzymosterol <-> NADP+ + 4alpha-methylzymosterol  (cytosol)
   Genes: Hsd17b7

143. Methylsterol Monooxygenase (HMR_1502)
   H+ + o2 + NADPH + 4alpha-methylzymosterol -> h2o + NADP+ + 4'-hydroxymethyl-5'-cholesta-8,24-dien-3'-ol  (cytosol)
   Genes: Msmo1 or Faxdc2

144. Methylsterol Monooxygenase (HMR_1503)
   H+ + o2 + NADPH + 4'-hydroxymethyl-5'-cholesta-8,24-dien-3'-ol -> 2 h2o + NADP+ + 4'-formyl-5'-cholesta-8,24-dien-3'-ol  (cytosol)
   Genes: Msmo1 or Faxdc2

145. Methylsterol Monooxygenase (HMR_1504)
   H+ + o2 + NADPH + 4'-formyl-5'-cholesta-8,24-dien-3'-ol -> h2o + NADP+ + 4'-carboxy-5'-cholesta-8,24-dien-3'-ol  (cytosol)
   Genes: Msmo1 or Faxdc2

146. 3Beta-Hydroxysteroid-4Alpha-Carboxylate 3-Dehydrogenase (Decarboxylating) (HMR_1505)
   NADP+ + 4'-carboxy-5'-cholesta-8,24-dien-3'-ol -> H+ + co2 + NADPH + 5alpha-Cholesta-8,24-dien-3-one  (cytosol)
   Genes: Nsdhl

147. 3Beta-Hydroxysteroid 3-Dehydrogenase (HMR_1509)
   H+ + NADPH + 5alpha-Cholesta-8,24-dien-3-one -> NADP+ + zymosterol c27h44o  (cytosol)
   Genes: Hsd17b7

148. Cholestenol Delta-Isomerase (HMR_1512)
   zymosterol c27h44o -> 5alpha-cholesta-7,24-dien-3beta-ol  (cytosol)
   Genes: Ebp

149. HMR 1516 (HMR_1516)
   H+ + o2 + NADPH + 5alpha-cholesta-7,24-dien-3beta-ol -> 2 h2o + NADP+ + 7-dehydrodesmosterol  (cytosol)
   Genes: Sc5d

150. GapFill-R07507
   H+ + NADPH + 7-dehydrodesmosterol <-> NADP+ + cholesta-5,7-dien-3beta-ol  (cytosol)
   Genes: Dhcr24

151. Cholesterol:NADP+ Delta7-Oxidoreductase (HMR_1565)
   H+ + NADPH + cholesta-5,7-dien-3beta-ol -> NADP+ + chsterol c  (cytosol)
   Genes: Dhcr7

152. esterification of cholesterol to cholesterol ester within enterocytes (CHOLESACATc)
   chsterol c + rtotalcoa c -> CoA + cholesterol ester  (cytosol)
   Genes: Soat1 or Soat2

153. sterol O-acyltransferase (acyl-Coenzyme A: cholesterol acyltransferase) 1 (SOAT11)
   chsterol c + R group 1 Coenzyme A -> CoA + cholesterol ester  (cytosol)
   Genes: Soat1 or Soat2

154. sterol O-acyltransferase (acyl-Coenzyme A: cholesterol acyltransferase) 1 (SOAT12)
   chsterol c + r group 2 coenzyme a -> CoA + cholesterol ester  (cytosol)
   Genes: Soat1 or Soat2

155. RE2410 (RE2410C), EC 1.3.1.21
   H+ + NADPH + 7-dehydrodesmosterol <-> NADP+ + desmosterol; 3beta-cholesta-5,24-dien-3-ol  (cytosol)

156. Cholesterol:NADP+ Delta24-Oxidoreductase (HMR_1526)
   H+ + NADPH + desmosterol; 3beta-cholesta-5,24-dien-3-ol -> NADP+ + chsterol c  (cytosol)
   Genes: Dhcr24

157. 3Beta-Hydroxysteroid-4Alpha-Carboxylate 3-Dehydrogenase (Decarboxylating) (HMR_1496)
   NAD+ + 4alpha-methylzymosterol-4-carboxylate -> H+ + NADH + co2 + 3-keto-4-methylzymosterol  (cytosol)
   Genes: Nsdhl

158. Cytochrome P450 Lanosterol 14-Alpha-Demethylase (NADP) (LNS14DM)
   2 H+ + 3 o2 + 3 NADPH + lanosterol -> 4 h2o + formate + 3 NADP+ + 4,4-dimethyl-5alpha-cholesta-8,14,24-trien-3beta-ol  (cytosol)
   Genes: LOC100762189

159. RE2407C
   H+ + NADPH + lanosterol <-> NADP+ + 24,25-dihydrolanosterol  (cytosol)

160. Sterol 14Alpha-Demethylase (HMR_1536)
   H+ + o2 + NADPH + 24,25-dihydrolanosterol -> h2o + NADP+ + 4,4-dimethyl-14alpha-hydroxymethyl-5alpha-cholest-8-en-3beta-ol  (cytosol)
   Genes: LOC100762189

161. Sterol 14Alpha-Demethylase (HMR_1538)
   H+ + o2 + NADPH + 4,4-dimethyl-14alpha-hydroxymethyl-5alpha-cholest-8-en-3beta-ol -> 2 h2o + NADP+ + 4,4-dimethyl-14alpha-formyl-5alpha-cholest-8-en-3beta-ol  (cytosol)
   Genes: LOC100762189

162. Sterol 14Alpha-Demethylase (HMR_1539)
   o2 + NADPH + 4,4-dimethyl-14alpha-formyl-5alpha-cholest-8-en-3beta-ol -> h2o + formate + NADP+ + 4,4-dimethyl-5alpha-cholesta-8,14-dien-3beta-ol  (cytosol)
   Genes: LOC100762189

163. Delta14-Sterol Reductase (HMR_1540)
   H+ + NADPH + 4,4-dimethyl-5alpha-cholesta-8,14-dien-3beta-ol -> NADP+ + 4,4-dimethylcholesta-8(9)-en-3beta-ol  (cytosol)
   Genes: Lbr or Tm7sf2

164. Methylsterol Monooxygenase (HMR_1543)
   H+ + o2 + NADPH + 4,4-dimethylcholesta-8(9)-en-3beta-ol -> h2o + NADP+ + 4'-hydroxymethyl-4'-methyl-5'-cholesta-8-en-3'-ol  (cytosol)
   Genes: Msmo1 or Faxdc2

165. Methylsterol Monooxygenase (HMR_1544)
   H+ + o2 + NADPH + 4'-hydroxymethyl-4'-methyl-5'-cholesta-8-en-3'-ol -> 2 h2o + NADP+ + 4'-formyl-4'-methyl-5'-cholesta-8-en-3'-ol  (cytosol)
   Genes: Msmo1 or Faxdc2

166. Methylsterol Monooxygenase (HMR_1545)
   H+ + o2 + NADPH + 4'-formyl-4'-methyl-5'-cholesta-8-en-3'-ol -> h2o + NADP+ + 4'-carboxy-4'-methyl-5'-cholesta-8-en-3'-ol  (cytosol)
   Genes: Msmo1 or Faxdc2

167. 3Beta-Hydroxysteroid-4Alpha-Carboxylate 3-Dehydrogenase (Decarboxylating) (HMR_1546)
   NADP+ + 4'-carboxy-4'-methyl-5'-cholesta-8-en-3'-ol -> H+ + co2 + NADPH + 4'-methyl-5'-cholesta-8-en-3-one  (cytosol)
   Genes: Nsdhl

168. 3Beta-Hydroxysteroid 3-Dehydrogenase (HMR_1547)
   H+ + NADPH + 4'-methyl-5'-cholesta-8-en-3-one -> NADP+ + 4'-methyl-cholesta-8-enol  (cytosol)
   Genes: Hsd17b7

169. Methylsterol Monooxygenase (HMR_1548)
   H+ + o2 + NADPH + 4'-methyl-cholesta-8-enol -> h2o + NADP+ + 4alpha-hydroxymethyl-5alpha-cholesta-8-en-3beta-ol  (cytosol)
   Genes: Msmo1 or Faxdc2

170. Methylsterol Monooxygenase (HMR_1549)
   H+ + o2 + NADPH + 4alpha-hydroxymethyl-5alpha-cholesta-8-en-3beta-ol -> 2 h2o + NADP+ + 4alpha-formyl-5alpha-cholesta-8-en-3beta-ol  (cytosol)
   Genes: Msmo1 or Faxdc2

171. Methylsterol Monooxygenase (HMR_1550)
   H+ + o2 + NADPH + 4alpha-formyl-5alpha-cholesta-8-en-3beta-ol -> h2o + NADP+ + 4'-carboxy-5'-cholesta-8-en-3'-ol  (cytosol)
   Genes: Msmo1 or Faxdc2

172. 3Beta-Hydroxysteroid-4Alpha-Carboxylate 3-Dehydrogenase (Decarboxylating) (HMR_1551)
   NADP+ + 4'-carboxy-5'-cholesta-8-en-3'-ol -> H+ + co2 + NADPH + 5alpha-cholest-8-en-3-one  (cytosol)
   Genes: Nsdhl

173. 3Beta-Hydroxysteroid 3-Dehydrogenase (HMR_1552)
   H+ + NADPH + 5alpha-cholest-8-en-3-one -> NADP+ + 5alpha-cholest-8-en-3beta-ol  (cytosol)
   Genes: Hsd17b7

174. RE3136 (RE3136C)
   5alpha-cholest-8-en-3beta-ol <-> 5alpha-cholest-7-en-3beta-ol  (cytosol)
   Genes: Ebp

175. HMR 1557 (HMR_1557)
   H+ + NADH + o2 + 5alpha-cholest-7-en-3beta-ol -> 2 h2o + NAD+ + cholesta-5,7-dien-3beta-ol  (cytosol)
   Genes: Sc5d

176. Lecithin-cholesterol acyltransferase (LCAT_POOL)
   chsterol c + phosphatidylcholine -> lysophosphatidylcholine + cholesterol ester  (extracellular space)
   Genes: Lcat

177. cholesterol monooxygenase (P450SCC1m), EC 1.14.15.6
   H+ + o2 + NADPH + chsterol c -> h2o + NADP+ + 20-hydroxycholesterol  (mitochondrion)

178. 4, 4-Dimethyl-5A-Cholesta-8, 24-Dien-3B-Ol:NADP+ D14-Oxidoreductase (r0780)
   NADP+ + 4 4 dimethylzymosterol c29h48o <-> H+ + NADPH + 4 4 dimethylcholesta 8 14 24 trienol c29h46o  (endoplasmic reticulum)
   Genes: Tm7sf2

179. Squalene synthase (SQLSr), EC 2.5.1.21
   H+ + NADPH + 2 farnesyl diphosphate -> NADP+ + 2 diphosphate + squalene c30h50  (endoplasmic reticulum)
   Genes: Fdft1

180. Presqualene Diphosphate:Farnesyl-Diphosphate Farnesyltransferase (r0575)
   H+ + NADPH + presqualene diphosphate <-> NADP+ + diphosphate + squalene c30h50  (endoplasmic reticulum)
   Genes: Fdft1

181. Squalene epoxidase, endoplasmic reticular (NADP) (SQLEr), EC 1.14.13.132, 1.14.14.17, 1.14.99.7
   o2 + H+ + NADPH + squalene c30h50 -> h2o + NADP+ + s squalene 2 3 epoxide c30h50o  (endoplasmic reticulum)
   Genes: Sqle

182. lanosterol synthase (LNSTLSr), EC 5.4.99.7
   s squalene 2 3 epoxide c30h50o -> lanosterol c30h50o  (endoplasmic reticulum)
   Genes: Lss

183. cytochrome P450 lanosterol 14-alpha-demethylase (LNS14DMr)
   3 o2 + 2 H+ + 3 NADPH + lanosterol c30h50o -> 4 h2o + 3 NADP+ + 4 4 dimethylcholesta 8 14 24 trienol c29h46o + formate  (endoplasmic reticulum)
   Genes: LOC100762189

184. Hydrolysis of 1-Gamma-Linolenoyl-Cholesterol, Cholesterol-Ester (18:3, Delta 6, 9, 12) (XOLEST183CEH)
   h2o + 1-gamma-linolenoyl-cholesterol, cholesterol-ester (18:3, delta 6, 9, 12) -> chsterol c + H+ + gamma-linolenic acid  (lysosome)
   Genes: Lipa or Cel

185. Steryl-Ester Acylhydrolase (XOLEST205CEH)
   h2o + 1-timnodnoyl-cholesterol, cholesterol-ester (20:5, delta 5,8,11,14,17) -> chsterol c + H+ + 5,8,11,14,17-eicosapentenoic acid  (lysosome)
   Genes: Lipa or Cel

186. Steryl-Ester Acylhydrolase (XOLEST226CEH)
   h2o + cholesteryl docosahexanoate, cholesterol-ester (22:6, delta 4,7,10,13,16,19) -> chsterol c + H+ + cervonic acid, c22:6 n-3  (lysosome)
   Genes: Lipa or Cel

187. Farnesyl-diphosphate farnesyltransferase (r0170)
   2 farnesyl diphosphate -> presqualene diphosphate + diphosphate  (endoplasmic reticulum)
   Genes: Fdft1

188. Hydroxymethylglutaryl CoA synthase (ir) (HMGCOASim)
   h2o + acetyl-coa + acetoacetyl-coa -> CoA + H+ + hydroxymethylglutaryl coa c27h39n7o20p3s  (mitochondrion)
   Genes: Hmgcs2

189. hydroxymethylglutaryl-CoA lyase (HMGLm), EC 4.1.3.4
   hydroxymethylglutaryl coa c27h39n7o20p3s -> acetyl-coa + acetoacetate  (mitochondrion)
   Genes: Hmgcl

190. acetoacetyl-CoA synthetase (r0321), EC 6.2.1.16
   CoA + atp c10h12n5o13p3 + acetoacetate -> amp c10h12n5o7p + diphosphate + acetoacetyl-coa  (mitochondrion)
   Genes: Aacs

Genes: Acat1, Nsdhl, LOC100768776, Hsd17b7, Msmo1, Faxdc2, Soat1, Soat2, Dhcr24, Cyp7a1, Dhcr7, Ggps1, Fdps, Mvd, Ebp, Hmgcr, Hmgcs1, Hmgcs2, Hmgcl, Fdft1, Sqle, Lss, LOC100762189, Lbr, Tm7sf2, Sc5d, Lipa, Cel, Idi1, Idi2, Lcat, Mvk, Pmvk, Aacs